Pyruvate metabolism in an organism or community that the file does not name
Subsystem of SRR9220674.asm1 (Gibbons-Lab/2021_microbiome_course_data), a genome-scale metabolic model of an organism or community that the file does not name. It holds 12 reactions and 15 genes.
The model file names no subsystems; reactions are grouped by the subsystem or pathway that their identifiers have in BiGG, VMH, KEGG or MetaCyc, so a group may be only a fragment of its pathway.

- Acetate + ATP <=> Acetyl phosphate + ADP in the cytosol. Acetate kinase (EC 2.7.2.1, 2.7.2.15), encoded by k141_71_10 or k141_71_11. Rhea 11352, 11353; KEGG R00315; MetaNetX MNXR95269.
- Acetyl-CoA + Phosphate <=> Acetyl phosphate + CoA in the cytosol. Phosphotransacetylase (EC 2.3.1.8), encoded by k141_71_9. Rhea 19521, 19522; KEGG R00230; MetaNetX MNXR103319.
- Acetol cytosol + H+ + NADPH => (S)-Propane-1,2-diol + NADP+ in the cytosol. Aldose reductase (acetol), encoded by k141_38_9 or k141_63_122. MetaNetX MNXR95789.
- L-Lactate <=> D-Lactate in the cytosol. Lactate racemase (EC 5.1.2.1), encoded by k141_53_22 or k141_71_41. Rhea 10960, 10961; KEGG R01450; MetaNetX MNXR101281.
- ATP [cytosol] + H2O [cytosol] + Sodium [cytosol] => ADP [cytosol] + H+ [cytosol] + Sodium [extracellular space] + Phosphate [cytosol]. Sodium transport out via ABC system (EC 3.6.3.15, 3.6.3.7), encoded by k141_56_7. Rhea 14633, 14634; MetaNetX MNXR101802.
- H2O + Methylglyoxal + NAD+ => 2 H+ + NADH + Pyruvate in the cytosol. PANO, encoded by k141_32_52.
- D-3-Amino-isobutanoate + Pyruvate <=> 2-Methyl-3-oxopropanoate + L-Alanine in the cytosol. D3AIBT, no gene assigned.
- CoA + Pyruvate => Acetyl-CoA + Formate in the cytosol. Pyruvate formate lyase (EC 2.3.1.54), encoded by k141_17_63 or k141_25_28 or k141_25_29 or (k141_17_63 and k141_25_28) or (k141_17_63 and k141_25_29) or (k141_17_63 and k141_25_28 and k141_25_29). Rhea 11844, 11845; KEGG R00212; MetaNetX MNXR102514.
- Acetaldehyde + CoA + NAD+ <=> Acetyl-CoA + H+ + NADH in the cytosol. Acetaldehyde dehydrogenase (acetylating) (EC 1.2.1.10), encoded by k141_63_122. Rhea 23288, 23289; KEGG R00228; MetaNetX MNXR95210.
- CoA + Flavodoxin (oxidized) - obsolete + H+ + Pyruvate => Acetyl-CoA + CO2 + Flavodoxin (reduced) - obsolete in the cytosol. Pyruvate flavodoxin oxidoreductase (EC 1.2.7.-, 1.2.7.1), encoded by k141_64_49. KEGG R10866; MetaNetX MNXR102515.
- Acetaldehyde + H+ + NADH <=> Ethanol + NAD+ in the cytosol. Alcohol dehydrogenase  reverse rxn  acetaldehyde   ethanol (EC 1.1.1.1, 1.1.1.71), encoded by k141_3_45. Rhea 25290, 25291; KEGG R00754; MetaNetX MNXR95725.
- Ethanol + NAD+ <=> Acetaldehyde + H+ + NADH in the cytosol. Alcohol dehydrogenase (ethanol) (EC 1.1.1.1, 1.1.1.71), encoded by k141_32_53 or k141_3_45 or k141_63_122. Rhea 25290, 25291; KEGG R00754; MetaNetX MNXR95725.